One subsystem of Path2Models BMID000000141146, a genome-scale metabolic model of Mycoplasma fermentans (strain JER): 1 reaction.
The model assigns no subsystems; reactions are grouped by the KEGG pathway of their KEGG reaction, so a group may be only a fragment of its pathway. Arrows are two-way because the pipeline did not curate directions.

- 3-methyl-2-oxobutanoate + L-glutamate <-> L-valine zwitterion + 2-oxoglutarate in the intracellular. L-Valine:2-oxoglutarate aminotransferase (EC 2.6.1.42, 2.6.1.6), no gene assigned.

Subsystem: Glucosinolate biosynthesis